Naphthalene degradation in Conexibacter woesei DSM 14684
Subsystem of KBase model GCF_000025265.1, a genome-scale metabolic model of Conexibacter woesei DSM 14684. It holds 3 reactions and 2 genes.
The model file names no subsystems; reactions are grouped by the subsystem or pathway that their identifiers have in BiGG, VMH, KEGG or MetaCyc, so a group may be only a fragment of its pathway.

- NADH + O2 + 2 H+ + 3-Methylsalicylate → H2O + NAD + CO2 + 3-Methylcatechol in the cytosol. salicylate,NADH:oxygen oxidoreductase (1-hydroxylating,decarboxylating) (EC 1.14.13.1), encoded by CWOE_RS20715 and CWOE_RS30695. KEGG R06915.
- NADH + O2 + 2 H+ + m-Cresotic acid → H2O + NAD + CO2 + 4-Methylcatechol in the cytosol. salicylate,NADH:oxygen oxidoreductase (1-hydroxylating,decarboxylating) (EC 1.14.13.1), encoded by CWOE_RS20715 and CWOE_RS30695. KEGG R06939.
- NADH + O2 + 2 H+ + 4-Hydroxymethylsalicylate → H2O + NAD + CO2 + 4-Hydroxymethylcatechol in the cytosol. salicylate,NADH:oxygen oxidoreductase (1-hydroxylating,decarboxylating) (EC 1.14.13.1), encoded by CWOE_RS20715 and CWOE_RS30695. KEGG R06936.